One subsystem of allOutput (diCenzo-GC/S_meliloti_pSymA_swapping), a genome-scale metabolic model of an organism or community that the file does not name: 19 reactions and 20 genes.
The model file names no subsystems; reactions are grouped by the subsystem or pathway that their identifiers have in BiGG, VMH, KEGG or MetaCyc, so a group may be only a fragment of its pathway.

reaction | equation | compartment | EC | gene rule | PMID
Phosphoenolpyruvate:D-erythrose-4-phosphate | H2O + Phosphoenolpyruvate + D-Erythrose4-phosphate => H+ + Phosphate + DAHP | cytosol | 2.5.1.54, 4.1.2.15 | smc00155 | -
2-Dehydro-3-deoxy-D-arabino-heptonate 7-phosphate phosphate-lyase | DAHP => H+ + Phosphate + 5-Dehydroquinate | cytosol | 4.2.3.4 | smc00696 | -
3-Dehydroquinate hydro-lyase | 5-Dehydroquinate => H2O + 3-Dehydroshikimate | cytosol | 4.2.1.10 | smc01343 | -
Shikimate:NADP+ 5-oxidoreductase | NADP + Shikimate <=> H+ + NADPH + 3-Dehydroshikimate | cytosol | 1.1.1.25, 1.1.1.282 | smc02791 or smb20037 | -
L-Aspartate:2-oxoglutarate aminotransferase | Oxaloacetate + Pretyrosine <=> L-Aspartate + Prephenate | cytosol | 2.6.1.57, 2.6.1.78 | smc02393 or smc00710 or sma0387 | -
Prephenate hydro-lyase (decarboxylating) | H+ + Prephenate => CO2 + H2O + Phenylpyruvate | cytosol | 4.2.1.51, 4.2.1.91 | smc02899 | -
Prephenate:NADP+ oxidoreductase(decarboxylating) | NADP + Prephenate => CO2 + NADPH + p-hydroxyphenylpyruvate | cytosol | 1.3.1.13 | smc00711 | -
Prephenate:NAD+ oxidoreductase(decarboxylating) | NAD + Prephenate => CO2 + NADH + p-hydroxyphenylpyruvate | cytosol | 1.3.1.12 | smc00711 | -
ATP:shikimate 3-phosphotransferase | ATP + Shikimate <=> ADP + 3-phosphoshikimate | cytosol | 2.7.1.71 | smc00695 | -
Phosphoenolpyruvate:3-phosphoshikimate | Phosphoenolpyruvate + 3-phosphoshikimate => H+ + Phosphate + 5-O--1-Carboxyvinyl-3-phosphoshikimate | cytosol | 2.5.1.19 | smc00333 | -
5-O-(1-Carboxyvinyl)-3-phosphoshikimate phosphate-lyase | 5-O--1-Carboxyvinyl-3-phosphoshikimate => H+ + Phosphate + Chorismate | cytosol | 4.2.3.5 | smc00007 | -
Chorismate pyruvate-lyase (amino-accepting) | NH3 + Chorismate => H+ + H2O + Pyruvate + Anthranilate | cytosol | 4.1.3.27 | smc02725 and smc02725 | -
N-(5-Phospho-D-ribosyl)anthranilate:pyrophosphate | PRPP + Anthranilate => PPi + N-5-phosphoribosyl-anthranilate | cytosol | 2.4.2.18 | smc00235 | -
N-(5-Phospho-beta-D-ribosyl)anthranilate ketol-isomerase | N-5-phosphoribosyl-anthranilate <=> 1-(2-carboxyphenylamino)-1-deoxyribulose 5-phosphate | cytosol | 5.3.1.24 | smc02767 | -
1-(2-Carboxyphenylamino)-1-deoxy-D-ribulose-5-phosphate | H+ + 1-(2-carboxyphenylamino)-1-deoxyribulose 5-phosphate => CO2 + H2O + Indoleglycerol phosphate | cytosol | 4.1.1.48 | smc00236 | -
(1S,2R)-1-C-(indol-3-yl)glycerol 3-phosphate | Indoleglycerol phosphate <=> Glyceraldehyde3-phosphate + indol | cytosol | 4.1.2.8, 4.2.1.20 | smc02765 and smc02766 | -
L-Serine hydro-lyase (adding indoleglycerol-phosphate) | L-Serine + indol => H2O + L-Tryptophan | cytosol | 4.2.1.122, 4.2.1.20 | smc02765 and smc02766 | -
Chorismate pyruvate-lyase (amino-accepting) | L-Glutamine + Chorismate => H+ + L-Glutamate + Pyruvate + Anthranilate | cytosol | 4.1.3.27 | smc02725 and smc02725 | -
Chorismate pyruvatemutase | Chorismate => Prephenate | cytosol | 5.4.99.5 | smc03858 | -

Subsystem: Phenylalanine, tyrosine and tryptophan biosynthesis